L-aspartate degradation I in an organism or community that the file does not name
Subsystem of GCA_000297775.1 (dienerlab/2026_strain_course), a genome-scale metabolic model of an organism or community that the file does not name. It holds 7 reactions and 1 gene.

1. L-Aspartate:2-oxoglutarate aminotransferase (rxn00260_c0), EC 2.6.1.1, 2.6.1.57, 2.6.1.27
   2-Oxoglutarate + L-Aspartate <=> Oxaloacetate + L-Glutamate  (cytosol)
   Genes: JH815513_1_412

2. L-Phenylalanine:2-oxoglutarate aminotransferase (rxn00493_c0), EC 2.6.1.1, 2.6.1.57, 2.6.1.27
   2-Oxoglutarate + L-Phenylalanine <=> L-Glutamate + Phenylpyruvate  (cytosol)
   Genes: JH815513_1_412

3. L-Tyrosine:2-oxoglutarate aminotransferase (rxn00527_c0), EC 2.6.1.1, 2.6.1.57, 2.6.1.27
   2-Oxoglutarate + L-Tyrosine <=> L-Glutamate + p-hydroxyphenylpyruvate  (cytosol)
   Genes: JH815513_1_412

4. L-Cysteine:2-oxoglutarate aminotransferase (rxn00647_c0), EC 2.6.1.1, 2.6.1.57, 2.6.1.27
   2-Oxoglutarate + L-Cysteine <=> L-Glutamate + Mercaptopyruvate  (cytosol)
   Genes: JH815513_1_412

5. L-Cysteate:2-oxoglutarate aminotransferase (rxn01757_c0), EC 2.6.1.1, 2.6.1.57, 2.6.1.27
   2-Oxoglutarate + L-Cysteate <=> L-Glutamate + 3-Sulfopyruvate  (cytosol)
   Genes: JH815513_1_412

6. 3-Sulfino-L-alanine:2-oxoglutarate aminotransferase (rxn01906_c0), EC 2.6.1.1, 2.6.1.57, 2.6.1.27
   2-Oxoglutarate + 3-Sulfinoalanine <=> L-Glutamate + 3-Sulfinopyruvate  (cytosol)
   Genes: JH815513_1_412

7. L-erythro-4-Hydroxyglutamate:2-oxoglutarate aminotransferase (rxn15507_c0), EC 2.6.1.1, 2.6.1.57, 2.6.1.27
   2-Oxoglutarate + (2S,4R)-2-amino-4-hydroxypentanedioate <=> L-Glutamate + (2R)-2-hydroxy-4-oxopentanedioate  (cytosol)
   Genes: JH815513_1_412